One subsystem of SRR9274583.asm1 (Gibbons-Lab/2021_microbiome_course_data), a genome-scale metabolic model of an organism or community that the file does not name: 6 reactions and 4 genes.
The model file names no subsystems; reactions are grouped by the subsystem or pathway that their identifiers have in BiGG, VMH, KEGG or MetaCyc, so a group may be only a fragment of its pathway.

- Allantoin + H2O => Allantoate + H+ in the cytosol. Allantoinase (EC 3.5.2.5), encoded by k141_55_10.
- CO2 + H2O <=> Carbonic acid in the cytosol. Carboxylic acid dissociation, encoded by k141_14_25.
- 2 H+ [periplasm] + Nitrite [periplasm] + 3 Ubiquinol-8 [cytosol] => 2 H2O [periplasm] + Ammonium [periplasm] + 3 Ubiquinone-8 [cytosol]. Nitrite Reductase (Ubiquinole-8, periplasm), no gene assigned.
- H2O + 2 H+ + (-)-Ureidoglycolate => CO2 + Glyoxylate + 2 Ammonium in the cytosol. Ureidoglycolate hydrolase (EC 3.5.1.116, 3.5.3.19), no gene assigned.
- L-Glutamate + H2O + Nicotinamide adenine dinucleotide <=> 2-Oxoglutarate + 2 H+ + Nicotinamide adenine dinucleotide - reduced + Ammonia in the cytosol. Glutamate dehydrogenase (NAD) (EC 1.4.1.2, 1.4.1.3, 1.4.1.4), encoded by k141_14_39.
- 2-Oxoglutarate + 2 Reduced ferredoxin + L-Glutamine + 2 H+ => 2 Oxidized ferredoxin + 2 L-Glutamate in the cytosol. L-glutamate ferredoxin oxidoreductase (EC 1.4.7.1), encoded by k141_10_16.

Subsystem: Nitrogen metabolism